A KEGG organism pathway
Organism: Allobosea sp. F3-2 (Prokaryotes > Bacteria > Alphaproteobacteria > Allobosea)
Derived from the reference map by orthology, which does not show that the pathway is active here.

Genes:
* FQV39_17410: RNA pyrophosphohydrolase [K08311; EC 3.6.1.-]
* FQV39_17730: RNA pyrophosphohydrolase [K08311; EC 3.6.1.-]
* FQV39_04175: ribonuclease E/G [K08300; EC 3.1.26.12]
* FQV39_07380: phosphopyruvate hydratase [K01689; EC 4.2.1.11]
* pnp (FQV39_19645): polyribonucleotide nucleotidyltransferase [K00962; EC 2.7.7.8]
* FQV39_11730: DEAD/DEAH box helicase [K11927; EC 5.6.2.7]
* rnr (FQV39_07245): ribonuclease R [K12573; EC 3.1.13.1]
* FQV39_28180: DEAD/DEAH box helicase [K05592; EC 5.6.2.7]
* recQ (FQV39_18535): DNA helicase RecQ [K03654; EC 5.6.2.4]
* rho (FQV39_19725): transcription termination factor Rho [K03628]
* FQV39_02020: ribonuclease J [K12574; EC 3.1.-.-]
* dnaK (FQV39_18370): molecular chaperone DnaK [K04043]
* groL (FQV39_30395): chaperonin GroEL [K04077; EC 5.6.1.7]
* groL (FQV39_24570): chaperonin GroEL [K04077; EC 5.6.1.7]
* groL (FQV39_11485): chaperonin GroEL [K04077; EC 5.6.1.7]
* groL (FQV39_31840): chaperonin GroEL [K04077; EC 5.6.1.7]
* hfq (FQV39_03095): RNA chaperone Hfq [K03666]
* FQV39_07490: RNA degradosome polyphosphate kinase [K00937; EC 2.7.4.1]
* ppk2 (FQV39_25330): polyphosphate kinase 2 [K22468; EC 2.7.4.34]
* ppk2 (FQV39_26390): polyphosphate kinase 2 [K22468; EC 2.7.4.34]
* FQV39_26730: CCA tRNA nucleotidyltransferase [K00970; EC 2.7.7.19]

Name of this pathway: RNA degradation - Allobosea sp. F3-2
KEGG pathway bof03018
Class: Genetic Information Processing > Folding, sorting and degradation
